Cell wall biosynthesis in Porphyromonadaceae nov ERR2221374
Subsystem of AGORA2 Porphyromonadaceae nov ERR2221374, a genome-scale metabolic model of Porphyromonadaceae nov ERR2221374, version 2.01. It holds 40 reactions and 18 genes.
Reactions are grouped by the subsystem they have in other AGORA2 strains.

1. CDP-glycerol polyglycerophosphate glycerophosphotransferase (CDPGLYCGPT)
   N-Acetyl-beta-D-mannosaminyl-1,4-N-acetyl-D- glucosaminyldiphosphoundecaprenol + 45 CDPglycerol <=> 45 CMP + 45 proton + Prenol-45n teichoic acid  (cytoplasm)
   Genes: (ERR2221374.contigs.RAST.CDS.1202 or ERR2221374.contigs.RAST.CDS.2000) and unknown gene

2. glucosamine-1-phosphate N-acetyltransferase (G1PACT), EC 2.3.1.157
   Acetyl-CoA + D-Glucosamine 1-phosphate => N-Acetyl-D-glucosamine 1-phosphate + Coenzyme A + proton  (cytoplasm)

3. glutamine synthetase (uaaAgld) (GLNSP1), EC 6.3.1.2
   ATP + Ammonium + Undecaprenyl-diphospho-N-acetylmuramoyl-(N-acetylglucosamine)-L-alanyl-D-glutamyl-L-lysyl-D-alanyl-D-alanine => ADP + proton + hydrogenphosphate + Undecaprenyl-diphospho-N-acetylmuramoyl-(N-acetylglucosamine)-L-alanyl-D-glutaminyl-L-lysyl-D-alanyl-D-alanine  (cytoplasm)
   Genes: ERR2221374.contigs.RAST.CDS.3768

4. phosphoglucosamine mutase (PGAMT), EC 5.4.2.10
   D-Glucosamine 1-phosphate <=> D-Glucosamine 6-phosphate  (cytoplasm)
   Genes: ERR2221374.contigs.RAST.CDS.286

5. Stearoyl-glycerol-3-phosphate O-acyltransferase (SGAT)
   Glycerol 3-phosphate + Stearoyl-CoA (n-C18:0CoA) => 1-octadecanoyl-sn-glycerol 3-phosphate + Coenzyme A  (cytoplasm)

6. DTDP-4-Dehydrorhamnose 3, 5-Epimerase (TDPDRE), EC 5.1.3.13
   dTDP-4-dehydro-6-deoxy-alpha-D-glucose(2-) => dTDP-4-dehydro-6-deoxy-L-mannose(2-)  (cytoplasm)
   Genes: ERR2221374.contigs.RAST.CDS.1888

7. myristoyl-lipoteichoic acid synthesis (n=24), linked, unsubstituted (TECA1S140), EC 2.7.8.12
   24 CDPglycerol + Diglucosyl-1,2 dimyristoylglycerol <=> 24 CMP + 24 proton + Myristoyllipoteichoic acid (n=24), linked, unsubstituted  (cytoplasm)
   Genes: ERR2221374.contigs.RAST.CDS.2000 or ERR2221374.contigs.RAST.CDS.1202

8. myristoyl-lipoteichoic acid synthesis (n=24), linked, N-acetylglucosamine substituted (TECA5S140), EC 2.7.8.-
   Myristoyllipoteichoic acid (n=24), linked, unsubstituted + 24 UDP-N-acetyl-alpha-D-glucosamine(2-) <=> 24 proton + Myristoyllipoteichoic acid (n=24), linked, N-acetyl-D-glucosamine + 24 UDP  (cytoplasm)
   Genes: ERR2221374.contigs.RAST.CDS.3598 or ERR2221374.contigs.RAST.CDS.216

9. palmitoyl-lipoteichoic acid synthesis (n=24), linked, unsubstituted (TECA1S160), EC 2.7.8.12
   24 CDPglycerol + Diglucosyl-1,2 dipalmitoylglycerol <=> 24 CMP + 24 proton + Palmitoyllipoteichoic acid (n=24), linked, unsubstituted  (cytoplasm)
   Genes: ERR2221374.contigs.RAST.CDS.2000 or ERR2221374.contigs.RAST.CDS.1202

10. palmitoyl-lipoteichoic acid synthesis (n=24), linked, N-acetylglucosamine substituted (TECA5S160), EC 2.7.8.-
   Palmitoyllipoteichoic acid (n=24), linked, unsubstituted + 24 UDP-N-acetyl-alpha-D-glucosamine(2-) <=> 24 proton + Palmitoyllipoteichoic acid (n=24), linked, N-acetyl-D-glucosamine + 24 UDP  (cytoplasm)
   Genes: ERR2221374.contigs.RAST.CDS.3598 or ERR2221374.contigs.RAST.CDS.216

11. stearoyl-lipoteichoic acid synthesis (n=24), linked, unsubstituted (TECA1S180), EC 2.7.8.12
   24 CDPglycerol + Diglucosyl-1,2 distearoylglycerol <=> 24 CMP + 24 proton + Stearoyllipoteichoic acid (n=24), linked, unsubstituted  (cytoplasm)
   Genes: ERR2221374.contigs.RAST.CDS.1202 or ERR2221374.contigs.RAST.CDS.2000

12. stearoyl-lipoteichoic acid synthesis (n=24), linked, N-acetylglucosamine substituted (TECA5S180), EC 2.7.8.-
   Stearoyllipoteichoic acid (n=24), linked, unsubstituted + 24 UDP-N-acetyl-alpha-D-glucosamine(2-) <=> 24 proton + Stearoyllipoteichoic acid (n=24), linked, N-acetyl-D-glucosamine + 24 UDP  (cytoplasm)
   Genes: ERR2221374.contigs.RAST.CDS.3598 or ERR2221374.contigs.RAST.CDS.216

13. anteisopentadecanoyl-lipoteichoic acid synthesis (n=24), linked, unsubstituted (TECA1SAI15), EC 2.7.8.12
   24 CDPglycerol + Diglucosyl-1,2 dianteisopentadecanoylglycerol <=> Anteisopentadecanoyllipoteichoic acid (n=24), linked, unsubstituted + 24 CMP + 24 proton  (cytoplasm)
   Genes: ERR2221374.contigs.RAST.CDS.1202 or ERR2221374.contigs.RAST.CDS.2000

14. anteisopentadecanoyl-lipoteichoic acid synthesis (n=24), linked, N-acetylglucosamine substituted (TECA5SAI15), EC 2.7.8.-
   Anteisopentadecanoyllipoteichoic acid (n=24), linked, unsubstituted + 24 UDP-N-acetyl-alpha-D-glucosamine(2-) <=> Anteisopentadecanoyllipoteichoic acid (n=24), linked, N-acetyl-D-glucosamine + 24 proton + 24 UDP  (cytoplasm)
   Genes: ERR2221374.contigs.RAST.CDS.3598 or ERR2221374.contigs.RAST.CDS.216

15. anteisoheptadecanoyl-lipoteichoic acid synthesis (n=24), linked, unsubstituted (TECA1SAI17), EC 2.7.8.12
   24 CDPglycerol + Diglucosyl-1,2 dianteisoheptadecanoylglycerol <=> Anteisoheptadecanoyllipoteichoic acid (n=24), linked, unsubstituted + 24 CMP + 24 proton  (cytoplasm)
   Genes: ERR2221374.contigs.RAST.CDS.1202 or ERR2221374.contigs.RAST.CDS.2000

16. anteisoheptadecanoyl-lipoteichoic acid synthesis (n=24), linked, N-acetylglucosamine substituted (TECA5SAI17), EC 2.7.8.-
   Anteisoheptadecanoyllipoteichoic acid (n=24), linked, unsubstituted + 24 UDP-N-acetyl-alpha-D-glucosamine(2-) <=> Anteisoheptadecanoyllipoteichoic acid (n=24), linked, N-acetyl-D-glucosamine + 24 proton + 24 UDP  (cytoplasm)
   Genes: ERR2221374.contigs.RAST.CDS.3598 or ERR2221374.contigs.RAST.CDS.216

17. isotetradecanoyl-lipoteichoic acid synthesis (n=24), linked, unsubstituted (TECA1SI14), EC 2.7.8.12
   24 CDPglycerol + Diglucosyl-1,2 diisotetradecanoylglycerol <=> 24 CMP + 24 proton + Isotetradecanoyllipoteichoic acid (n=24), linked, unsubstituted  (cytoplasm)
   Genes: ERR2221374.contigs.RAST.CDS.2000 or ERR2221374.contigs.RAST.CDS.1202

18. isotetradecanoyl-lipoteichoic acid synthesis (n=24), linked, N-acetylglucosamine substituted (TECA5SI14), EC 2.7.8.-
   Isotetradecanoyllipoteichoic acid (n=24), linked, unsubstituted + 24 UDP-N-acetyl-alpha-D-glucosamine(2-) <=> 24 proton + Isotetradecanoyllipoteichoic acid (n=24), linked, N-acetyl-D-glucosamine + 24 UDP  (cytoplasm)
   Genes: ERR2221374.contigs.RAST.CDS.3598 or ERR2221374.contigs.RAST.CDS.216

19. isopentadecanoyl-lipoteichoic acid synthesis (n=24), linked, unsubstituted (TECA1SI15), EC 2.7.8.12
   24 CDPglycerol + Diglucosyl-1,2 diisopentadecanoylglycerol <=> 24 CMP + 24 proton + Isopentadecanoyllipoteichoic acid (n=24), linked, unsubstituted  (cytoplasm)
   Genes: ERR2221374.contigs.RAST.CDS.1202 or ERR2221374.contigs.RAST.CDS.2000

20. isopentadecanoyl-lipoteichoic acid synthesis (n=24), linked, N-acetylglucosamine substituted (TECA5SI15), EC 2.7.8.-
   Isopentadecanoyllipoteichoic acid (n=24), linked, unsubstituted + 24 UDP-N-acetyl-alpha-D-glucosamine(2-) <=> 24 proton + Isopentadecanoyllipoteichoic acid (n=24), linked, N-acetyl-D-glucosamine + 24 UDP  (cytoplasm)
   Genes: ERR2221374.contigs.RAST.CDS.216 or ERR2221374.contigs.RAST.CDS.3598

21. isohexadecanoyl-lipoteichoic acid synthesis (n=24), linked, unsubstituted (TECA1SI16), EC 2.7.8.12
   24 CDPglycerol + Diglucosyl-1,2 diisohexadecanoylglycerol <=> 24 CMP + 24 proton + Isohexadecanoyllipoteichoic acid (n=24), linked, unsubstituted  (cytoplasm)
   Genes: ERR2221374.contigs.RAST.CDS.1202 or ERR2221374.contigs.RAST.CDS.2000

22. isohexadecanoyl-lipoteichoic acid synthesis (n=24), linked, N-acetylglucosamine substituted (TECA5SI16), EC 2.7.8.-
   Isohexadecanoyllipoteichoic acid (n=24), linked, unsubstituted + 24 UDP-N-acetyl-alpha-D-glucosamine(2-) <=> 24 proton + Isohexadecanoyllipoteichoic acid (n=24), linked, N-acetyl-D-glucosamine + 24 UDP  (cytoplasm)
   Genes: ERR2221374.contigs.RAST.CDS.3598 or ERR2221374.contigs.RAST.CDS.216

23. isoheptadecanoyl-lipoteichoic acid synthesis (n=24), linked, unsubstituted (TECA1SI17), EC 2.7.8.12
   24 CDPglycerol + Diglucosyl-1,2 diisoheptadecanoylglycerol <=> 24 CMP + 24 proton + Isoheptadecanoyllipoteichoic acid (n=24), linked, unsubstituted  (cytoplasm)
   Genes: ERR2221374.contigs.RAST.CDS.1202 or ERR2221374.contigs.RAST.CDS.2000

24. isoheptadecanoyl-lipoteichoic acid synthesis (n=24), linked, N-acetylglucosamine substituted (TECA5SI17), EC 2.7.8.-
   Isoheptadecanoyllipoteichoic acid (n=24), linked, unsubstituted + 24 UDP-N-acetyl-alpha-D-glucosamine(2-) <=> 24 proton + Isoheptadecanoyllipoteichoic acid (n=24), linked, N-acetyl-D-glucosamine + 24 UDP  (cytoplasm)
   Genes: ERR2221374.contigs.RAST.CDS.3598 or ERR2221374.contigs.RAST.CDS.216

25. UDP-N-acetylenolpyruvoylglucosamine reductase (UAPGR), EC 1.1.1.158
   proton + Nicotinamide adenine dinucleotide phosphate - reduced + UDP-N-acetyl-3-O-(1-carboxyvinyl)-D-glucosamine => Nicotinamide adenine dinucleotide phosphate + UDP-N-acetylmuramate  (cytoplasm)
   Genes: ERR2221374.contigs.RAST.CDS.3416

26. UDP-N-acetylmuramoyl-L-alanine synthetase (UAMAS), EC 6.3.2.8
   L-alanine + ATP + UDP-N-acetylmuramate => ADP + proton + hydrogenphosphate + UDP-N-acetylmuramoyl-L-alanine  (cytoplasm)
   Genes: ERR2221374.contigs.RAST.CDS.1754

27. UDP-N-acetylmuramoyl-L-alanyl-D-glutamate synthetase (UAMAGS), EC 6.3.2.9
   ATP + D-Glutamate + UDP-N-acetylmuramoyl-L-alanine => ADP + proton + hydrogenphosphate + UDP-N-acetylmuramoyl-L-alanyl-D-glutamate  (cytoplasm)
   Genes: ERR2221374.contigs.RAST.CDS.1757

28. UDP-N-acetylmuramoyl-L-alanyl-D-glutamyl-meso-2,6-diaminopimelate synthetase (UAAGDS), EC 6.3.2.13
   meso-2,6-Diaminoheptanedioate + ATP + UDP-N-acetylmuramoyl-L-alanyl-D-glutamate => ADP + proton + hydrogenphosphate + UDP-N-acetylmuramoyl-L-alanyl-D-gamma-glutamyl-meso-2,6-diaminopimelate  (cytoplasm)
   Genes: ERR2221374.contigs.RAST.CDS.1759

29. UDP-N-acetylmuramoyl-L-alanyl-D-glutamyl-meso-2,6-diaminopimeloyl-D-alanyl-D-alanine synthetase (UGMDDS), EC 6.3.2.15
   D-Alanyl-D-alanine + ATP + UDP-N-acetylmuramoyl-L-alanyl-D-gamma-glutamyl-meso-2,6-diaminopimelate => ADP + proton + hydrogenphosphate + UDP-N-acetylmuramoyl-L-alanyl-D-glutamyl-meso-2,6-diaminopimeloyl-D-alanyl-D-alanine  (cytoplasm)

30. phospho-N-acetylmuramoyl-pentapeptide-transferase (meso-2,6-diaminopimelate) (PAPPT3), EC 2.7.8.13
   Undecaprenyl phosphate + UDP-N-acetylmuramoyl-L-alanyl-D-glutamyl-meso-2,6-diaminopimeloyl-D-alanyl-D-alanine => Undecaprenyl-diphospho-N-acetylmuramoyl-L-alanyl-D-glutamyl-meso-2,6-diaminopimeloyl-D-alanyl-D-alanine + UMP  (cytoplasm)
   Genes: ERR2221374.contigs.RAST.CDS.1758

31. UDP-N-acetylglucosamine-N-acetylmuramyl-(pentapeptide)pyrophosphoryl-undecaprenol N-acetylglucosamine transferase (UAGPT3), EC 2.4.1.227
   UDP-N-acetyl-alpha-D-glucosamine(2-) + Undecaprenyl-diphospho-N-acetylmuramoyl-L-alanyl-D-glutamyl-meso-2,6-diaminopimeloyl-D-alanyl-D-alanine => proton + Undecaprenyl-diphospho-N-acetylmuramoyl-(N-acetylglucosamine)-L-ala-D-glu-meso-2,6-diaminopimeloyl-D-ala-D-ala + UDP  (cytoplasm)
   Genes: ERR2221374.contigs.RAST.CDS.1755

32. glutamine synthetase (uaagmda) (GLNSP3), EC 6.3.1.2
   ATP + Ammonium + Undecaprenyl-diphospho-N-acetylmuramoyl-(N-acetylglucosamine)-L-ala-D-glu-meso-2,6-diaminopimeloyl-D-ala-D-ala => ADP + proton + hydrogenphosphate + Undecaprenyl-diphospho-N-acetylmuramoyl-(N-acetylglucosamine)-L-alanyl-D-glutaminyl-meso-2,6-diaminopimeloyl-D-alanyl-D-alanine  (cytoplasm)
   Genes: ERR2221374.contigs.RAST.CDS.3768

33. Peptidoglycan subunit synthesis (PEPGLY)
   Peptidoglycan polymer (n-1 subunits) + proton + Undecaprenyl-diphospho-N-acetylmuramoyl-(N-acetylglucosamine)-L-ala-D-glu-meso-2,6-diaminopimeloyl-D-ala-D-ala => Peptidoglycan polymer (n subunits) + Carbon dioxide + Undecaprenyl diphosphate  (cytoplasm)
   Genes: ERR2221374.contigs.RAST.CDS.2880 or ERR2221374.contigs.RAST.CDS.141

34. undecaprenyl-diphosphatase (UDCPDP), EC 3.6.1.27
   Water + Undecaprenyl diphosphate => proton + hydrogenphosphate + Undecaprenyl phosphate  (cytoplasm)
   Genes: ERR2221374.contigs.RAST.CDS.997

35. UDP-N-acetylglucosamine:undecaprenylphosphate N-acetylglucosamine -1-phosphate transferase (ACGAMT), EC 2.7.8.33
   UDP-N-acetyl-alpha-D-glucosamine(2-) + Undecaprenyl phosphate => UMP + Undecaprenyl diphospho N-acetyl-glucosamine  (cytoplasm)
   Genes: ERR2221374.contigs.RAST.CDS.216 or ERR2221374.contigs.RAST.CDS.3598

36. phospho-N-acetylmuramoyl-pentapeptide-transferase (gamma-glutamate) (PAPPT2), EC 2.7.8.13
   UDP-N-acetylmuramoyl-L-alanyl-gamma-D-glutamyl-L-lysyl-D-alanyl-D-alanine + Undecaprenyl phosphate => Undecaprenyl-diphospho-N-acetylmuramoyl-L-alanyl-gamma-D-glutamyl-L-lysyl-D-alanyl-D-alanine + UMP  (cytoplasm)
   Genes: ERR2221374.contigs.RAST.CDS.1758

37. UDP-N-acetylglucosamine-N-acetylmuramyl-(pentapeptide)pyrophosphoryl-undecaprenol N-acetylglucosamine transferase (UAGPT2), EC 2.4.1.227
   Undecaprenyl-diphospho-N-acetylmuramoyl-L-alanyl-gamma-D-glutamyl-L-lysyl-D-alanyl-D-alanine + UDP-N-acetyl-alpha-D-glucosamine(2-) => proton + Undecaprenyl-diphospho-N-acetylmuramoyl-(N-acetylglucosamine)-L-alanyl-gamma-D-glutamyl-L-lysyl-D-alanyl-D-alanine + UDP  (cytoplasm)
   Genes: ERR2221374.contigs.RAST.CDS.1755

38. glutamine synthetase (uaaGgla) (GLNSP2), EC 6.3.1.2
   ATP + Ammonium + Undecaprenyl-diphospho-N-acetylmuramoyl-(N-acetylglucosamine)-L-alanyl-gamma-D-glutamyl-L-lysyl-D-alanyl-D-alanine => ADP + proton + hydrogenphosphate + Undecaprenyl-diphospho-N-acetylmuramoyl-(N-acetylglucosamine)-L-alanyl-D-isoglutaminyl-L-lysyl-D-alanyl-D-alanine  (cytoplasm)
   Genes: ERR2221374.contigs.RAST.CDS.3768

39. Undecaprenyl diphosphate synthase (UDCPDPS), EC 2.5.1.31
   Farnesyl diphosphate + 8 Isopentenyl diphosphate => 8 Diphosphate + Undecaprenyl diphosphate  (cytoplasm)
   Genes: ERR2221374.contigs.RAST.CDS.3457

40. URFGTT, EC 2.1.1.-
   2-Octaprenyl-6-methoxy-1,4-benzoquinone + S-Adenosyl-L-methionine => 2-Octaprenyl-3-methyl-6-methoxy-1,4-benzoquinone + S-Adenosyl-L-homocysteine + proton  (cytoplasm)
   Genes: ERR2221374.contigs.RAST.CDS.3386